Generic genome-scale metabolic model of Homo sapiens (QuantitativeBiology/ai-hackathon-humangem): Glycine, serine and threonine metabolism
Organism: Homo sapiens
60 reactions and 57 genes.

- ATP + glycerate => 3-phospho-D-glycerate + ADP + H+ in the cytosol. ATP:(R)-glycerate 3-phosphotransferase (EC 2.7.1.31), encoded by GLYCTK. PMID 16753811, 216417, 2537226, 6252205.
- 3-phospho-D-glycerate + NAD+ <=> 3-phosphonooxypyruvate + H+ + NADH in the cytosol. 3-Phospho-D-glycerate:NAD+ 2-oxidoreductase (EC 1.1.1.95), encoded by PHGDH or UBAC2. PMID 14645240.
- 3-phosphonooxypyruvate + glutamate <=> 3-phosphoserine + AKG in the cytosol. 3-Phosphoserine:2-oxoglutarate aminotransferase (EC 2.6.1.52), encoded by PSAT1. PMID 12633500, 6089514.
- 3-phosphoserine + H2O => Pi + serine in the cytosol. O-phospho-L-serine phosphohydrolase (EC 3.1.3.3), encoded by PSPH. PMID 4307821.
- serine + THF <=> 5,10-methylene-THF + glycine + H2O in the cytosol. 5,10-Methylenetetrahydrofolate:glycine hydroxymethyltransferase (EC 2.1.2.1), encoded by SHMT1. PMID 10762066, 6821365, 8505317.
- glycine + SAM => H+ + SAH + sarcosine in the cytosol. S-Adenosyl-L-methionine:glycine N-methyltransferase (EC 2.1.1.20), encoded by GNMT. PMID 9597750.
- formaldehyde + H+ + NADPH + sarcosine <=> dimethylglycine + H2O + NADP+ in the cytosol. dimethylglycine dehydrogenase (formaldehyde) (EC 1.5.8.4), encoded by PDPR or DMGDH.
- arginine + glycine <=> guanidinoacetate + ornithine in the cytosol. L-Arginine:glycine amidinotransferase (EC 2.1.4.1), encoded by GATM. PMID 15465786, 9148748.
- glycine + hexanoyl-CoA => CoA + H+ + Hexanoyl-Glycine in the cytosol. Formation of Hexanoyl-Glycine (EC 2.3.1.13), encoded by GLYAT. PMID 500826, 8283379, 22133302, 8725270.
- glycine + suberyl-CoA => CoA + H+ + Suberyl-Glycine in the cytosol. Formation of Suberyl-Glycine (EC 2.3.1.13), encoded by GLYAT. PMID 2775902, 947635.
- serine => H+ + NH3 + pyruvate in the cytosol. L-serine ammonia-lyase (EC 4.3.1.17, 4.3.1.19), encoded by SDS or SDSL or SRR. PMID 4433562.
- pyruvate + serine => alanine + hydroxypyruvate in the cytosol. L-Serine:pyruvate aminotransferase (EC 2.6.1.51), encoded by AGXT. PMID 10347152, 6469715.
- H2O + N-acetyl-L-alanine <=> acetate + alanine in the cytosol. aminoacylase (N-acetyl-L-alanine) (EC 3.5.1.14), encoded by ACY1. PMID 9518469.
- alanine + GSH <=> cys-gly + gamma-L-glutamyl-L-alanine in the cytosol. gamma-glutamyltransferase (alanine) (EC 2.3.2.2), encoded by GGT5 or GGT1 or GGTLC2 or GGT7 or GGT6 or GGTLC3. PMID 7892271, 7892271, 7892271, 7892271, 7892271, 7892271, 7892271, 7892271, 7892271, 7892271.
- hydroxypyruvate => 2-hydroxy-3-oxopropanoate in the cytosol. hydroxypyruvate aldose-ketose-isomerase (EC 5.3.1.22), encoded by HYI.
- serine => dehydroalanine + H2O in the cytosol. L-serine hydro-lyase (EC 4.3.1.17, 4.3.1.19), encoded by SDS or SDSL or SRR. PMID 4433562.
- dehydroalanine + H2O => H+ + NH3 + pyruvate in the cytosol. 2-aminoacrylate aminohydrolase (EC 4.3.1.17, 4.3.1.19), encoded by SDS or SDSL or SRR. PMID 15618015, 4156834.
- ATP + glycerate => 3-phospho-D-glycerate + ADP + H+ in the mitochondria. ATP:(R)-glycerate 3-phosphotransferase (EC 2.7.1.31), encoded by GLYCTK. PMID 16753811, 216417, 2537226, 6252205.
- CoA + H+ + isobutyrylglycine <=> glycine + isobutyryl-CoA in the mitochondria. glycine N-acyltransferase (isobutyrylglycine) (EC 2.3.1.13), encoded by GLYAT or GLYATL2. PMID 3707752.
- CoA + H+ + isovalerylglycine <=> glycine + isovaleryl-CoA in the mitochondria. glycine N-acyltransferase (isovalerylglycine) (EC 2.3.1.13), encoded by GLYAT or GLYATL2 or GLYATL1. PMID 3707752.
- 3-methylcrotonoylglycine + CoA + H+ <=> 3-methylcrotonyl-CoA + glycine in the mitochondria. glycine-N-acyltransferase (3-methylcrotonoylglycine) (EC 2.3.1.13), encoded by GLYAT. PMID 657530, 11406611.
- 3-methylcrotonyl-CoA + FADH2 <=> FAD + isovaleryl-CoA in the mitochondria. 3-methylbutanoyl-CoA:electron-transfer flavoprotein 2,3-oxidoreductase (EC 1.3.8.4, 1.3.8.5), encoded by IVD or ACADSB. PMID 3597357, 9214289.
- 2-methylbutyryl-CoA + glycine <=> 2-methylbutyrylglycine + CoA + H+ in the mitochondria. glycine N-acyltransferase (2-methylbutyryl-CoA) (EC 2.3.1.13), encoded by GLYAT or GLYATL2 or GLYATL1. PMID 3707752.
- CoA + L-2-amino-3-oxobutanoic acid <=> acetyl-CoA + glycine in the mitochondria. Acetyl-CoA:glycine C-acetyltransferase (EC 2.3.1.29), encoded by GCAT.
- CoA + H+ + N-acetyl-L-alanine <=> acetyl-CoA + alanine in the mitochondria. amino-acid N-acetyltransferase (N-acetyl-L-alanine) (EC 2.3.1.1), no gene assigned. PMID 12594532, 12459178.
- acetyl-CoA + glycine => CoA + H+ + Acetyl-Glycine in the mitochondria. Acetylation of Glycine, no gene assigned. PMID 24816252.
- acetyl-CoA + threonine => CoA + H+ + Acetyl-Threonine in the mitochondria. Acetylation of Threonine, no gene assigned. PMID 24816252.
- acetyl-CoA + homoserine => CoA + H+ + Acetylhomoserine in the mitochondria. Acetylation of Homoserine, no gene assigned. PMID 24816252.
- alanine + glyoxalate => glycine + pyruvate in the mitochondria. L-Alanine:glyoxylate aminotransferase (EC 2.6.1.44), encoded by AGXT2 or AGXT.
- 2-amino-3-oxoadipate + CoA <=> glycine + succinyl-CoA in the mitochondria. 5-aminolevulinate synthase (2-amino-3-oxoadipate) (EC 2.3.1.37), encoded by ALAS1 or CPNE7. PMID 7592562.
- glycine + H+ + succinyl-CoA => 5-aminolevulinate + CO2 + CoA in the mitochondria. succinyl-CoA:glycine C-succinyltransferase (decarboxylating) (EC 2.3.1.37), encoded by ALAS1 or ALAS2 or CPNE7. PMID 7592562.
- 5,10-methylene-THF + glycine + H2O <=> serine + THF in the mitochondria. 5,10-Methylenetetrahydrofolate:glycine hydroxymethyltransferase (EC 2.1.2.1), encoded by SHMT2. PMID 10762066, 6821365, 8505317.
- THF + [protein]-N6-(S-aminomethyldihydrolipoyl)lysine => [protein]-N6-(dihydrolipoyl)lysine + 5,10-methylene-THF + H+ + NH3 in the mitochondria. dihydrolipoyl dehydrogenase (S-aminomethyldihydrolipoamide) (EC 1.8.1.4, 2.1.2.10), encoded by GCSH and AMT. PMID 24798336.
- [protein]-N6-(lipoyl)lysine + glycine + H+ => CO2 + [protein]-N6-(S-aminomethyldihydrolipoyl)lysine in the mitochondria. dihydrolipoyl dehydrogenase ([protein]-N6-(lipoyl)lysine) (EC 1.8.1.4, 2.1.2.10), encoded by GCSH and GLDC. PMID 24798336.
- glycine + propanoyl-CoA <=> CoA + H+ + Propionyl-Glycine in the mitochondria. Formation of Propionyl-Glycine (EC 2.3.1.13), encoded by GLYAT. https://www.springer.com/gp/book/9789400957800
- glycine + tiglyl-CoA <=> CoA + H+ + Tiglyl Glycine in the mitochondria. Formation of Tiglylglycine (EC 2.3.1.13), encoded by GLYAT. https://www.springer.com/gp/book/9789400957800
- FADH2 + methacrylyl-CoA <=> FAD + isobutyryl-CoA in the mitochondria. short-chain 2-methylacyl-CoA dehydrogenase (methacrylyl-CoA) (EC 1.3.8.5, 1.3.8.1), encoded by ACAD8 or ACADS or ACADSB. PMID 12855692, 6401712, 6874697, 3597357.
- 2-methylbutyryl-CoA + FAD <=> FADH2 + tiglyl-CoA in the mitochondria. (S)-2-methylbutanoyl-CoA:acceptor 2,3-oxidoreductase (EC 1.3.8.5, 1.3.8.1), encoded by ACAD8 or ACADS or ACADSB. PMID 6401712.
- FAD + H2O + sarcosine => FADH2 + formaldehyde + glycine in the peroxisome. sarcosine:oxygen oxidoreductase (demethylating) (EC 1.5.3.1, 1.5.8.3), encoded by SARDH or PIPOX.
- FAD + glycine + H2O => FADH2 + glyoxalate + H+ + NH3 in the peroxisome. glycine:oxygen oxidoreductase (deaminating) (EC 1.4.3.3), encoded by DAO.
- alanine + glyoxalate => glycine + pyruvate in the peroxisome. L-Alanine:glyoxylate aminotransferase (EC 2.6.1.44), encoded by AGXT.
- pyruvate + serine => alanine + hydroxypyruvate in the peroxisome. L-Serine:pyruvate aminotransferase (EC 2.6.1.51), encoded by AGXT.
- aminoacetone + H2O + O2 => H+ + H2O2 + methylglyoxal + NH3 in the cytosol. aminoacetone:oxygen oxidoreductase(deaminating) (EC 1.4.3.21), encoded by AOC3.
- H+ + methylglyoxal + NADH => D-lactaldehyde + NAD+ in the cytosol. (R)-Lactaldehyde:NAD+ oxidoreductase (EC 1.1.1.79, 1.1.1.81), no gene assigned.
- H+ + L-2-amino-3-oxobutanoic acid => aminoacetone + CO2 in the mitochondria. L-2-amino-3-oxobutanoic acid decarboxylation, no gene assigned.
- ATP + creatine <=> ADP + creatine-phosphate + H+ in the cytosol. creatine kinase (creatine) (EC 2.7.3.2), encoded by CKM or CKMT2 or CKB or CKMT1A or CKMT1B.
- betaine + homocysteine => dimethylglycine + methionine in the cytosol. Trimethylaminoacetate:L-homosysteine S-methyltransferase (EC 2.1.1.5), encoded by BHMT2 or BHMT.
- H+ + lipoamide + NADH <=> dihydrolipoamide + NAD+ in the mitochondria. Dihydrolipoamide:NAD+ oxidoreductase (EC 1.8.1.4, 2.1.2.10), encoded by DLD. PMID 2643922.
- dimethylglycine + FAD + H2O => FADH2 + formaldehyde + sarcosine in the mitochondria. dimethylglycine dehydrogenase (dimethylglycine) (EC 1.5.8.4), encoded by DMGDH.
- choline + ubiquinone => betaine aldehyde + ubiquinol in the mitochondria. choline dehydrogenase (choline) (EC 1.1.99.1), encoded by CHDH. PMID 1218095, 9630673, 34428349.
- betaine aldehyde + H2O + NAD+ => betaine + 2 H+ + NADH in the mitochondria. p-cumic alcohol:NAD+ oxidoreductase (EC 1.2.1.8), encoded by ALDH7A1.
- ATP + homoserine => ADP + H+ + O-phospho-L-homoserine in the cytosol. ATP:L-homoserine O-phosphotransferase (EC 2.7.1.39), no gene assigned.
- H2O + O-phospho-L-homoserine => Pi + threonine in the cytosol. O-phospho-L-homoserine phosphate-lyase (adding water (EC 4.2.3.1), encoded by THNSL1.
- threonine => acetaldehyde + glycine in the cytosol. L-threonine acetaldehyde-lyase (glycine-forming), no gene assigned.
- threonine => 2-oxobutyrate + H+ + NH3 in the cytosol. L-threonine ammonia-lyase (2-oxobutanoate-forming) (EC 4.3.1.19), encoded by SDS or SDSL.
- 2-oxobutyrate + CoA + NAD+ => CO2 + NADH + propanoyl-CoA in the cytosol. 2-oxobutyrate oxidation, no gene assigned.
- 6 ATP + 6 glutamate + THF => 6 ADP + 6 H+ + 6 Pi + THF-hexaglutamate in the cytosol. Tetrahydrofolate:L-glutamate gamma-ligase (ADP-forming) (EC 6.3.2.17), encoded by FPGS. PMID 16859665, 2645826, 2695555, 7027025, 7142207.
- 6 H2O + THF-hexaglutamate => 6 glutamate + THF in the cytosol. tetrahydropteroyl-poly-gamma-glutamate gamma-glutamylhydrolase (EC 3.4.19.9), encoded by GGH. PMID 12909365, 16859665, 17171578.
- glyoxalate + H+ + NADPH <=> glycolate + NADP+ in the cytosol. glycolate:NADP+ oxidoreductase (EC 1.1.1.79, 1.1.1.81), encoded by GRHPR.
- glycolate + O2 => glyoxalate + H2O2 in the cytosol. glycolate:oxygen 2-oxidoreductase (EC 1.1.3.15), encoded by HAO1.

Genes: GLYCTK, GLYAT, GLYATL2, ACAD8, ACADS, ACADSB, IVD, GLYATL1, PHGDH, UBAC2, PSAT1, PSPH, SHMT1, GCAT, SARDH, PIPOX, AOC3, SDS, SDSL, SRR, GNMT, ALAS1, CPNE7, AGXT, ACY1, HYI, GATM, CKM, CKMT2, CKB, CKMT1A, CKMT1B, BHMT2, BHMT, PDPR, DMGDH, ALAS2, AGXT2, DAO, SHMT2, GGT5, GGT1, GGTLC2, GGT7, GGT6, GGTLC3, FPGS, GGH, DLD, GRHPR, HAO1, GCSH, GLDC, AMT, ALDH7A1, CHDH, THNSL1